One subsystem of Generated by homology with MetaCyc database (JunGeng/Microbiota-D3), a genome-scale metabolic model of Eubacterium ventriosum ATCC 27560: 8 reactions and 10 genes.

1. L-lactate dehydrogenase, EC 1.1.1.27
   (S)-lactate + NAD+ ⇌ NADH + H+ + pyruvate  (system)
   Genes: NQ558_RS06545 [WP_005363661.1]

2. D-lactate dehydrogenase, EC 1.1.1.28
   NADH + H+ + pyruvate → (R)-lactate + NAD+  (system)
   Genes: NQ558_RS05810 [WP_005358716.1]

3. 2,3-bisphosphoglycerate-independent phosphoglycerate mutase;2,3-bisphosphoglycerate-dependent phosphoglycerate mutase;cofactor-independent phosphoglycerate mutase, EC 5.4.2.12
   2-phospho-D-glycerate ⇌ 3-phospho-D-glycerate  (system)
   Genes: gpmI [WP_005363866.1] or NQ558_RS10675 [WP_040446338.1]

4. phosphoglycerate kinase;3-phosphoglycerate kinase, EC 2.7.2.3
   ATP + 3-phospho-D-glycerate ⇌ ADP + 3-phospho-D-glyceroyl-phosphate  (system)
   Genes: NQ558_RS06985 [WP_005363860.1]

5. glyceraldehyde-3-phosphate dehydrogenase;NAD-dependent glyceraldehyde-3-phosphate dehydrogenase;NAD+-dependent glyceraldehyde-3-phosphate dehydrogenase;glyceraldehyde 3-phosphate dehydrogenase, EC 1.2.1.12
   D-glyceraldehyde 3-phosphate + NAD+ + phosphate ⇌ 3-phospho-D-glyceroyl-phosphate + NADH + H+  (system)
   Genes: gap [WP_005363858.1]

6. transketolase;D-fructose 6-phosphate:D-glyceraldehyde-3-phosphate glycolaldehydetransferase, EC 2.2.1.1
   D-erythrose 4-phosphate + D-xylulose 5-phosphate ⇌ beta-D-fructofuranose 6-phosphate + D-glyceraldehyde 3-phosphate  (system)
   Genes: NQ558_RS05450 [WP_005358882.1] or NQ558_RS12665 [WP_005362125.1]

7. enolase;phosphoglycerate enolase;phosphopyruvate hydratase, EC 4.2.1.11
   2-phospho-D-glycerate ⇌ phosphoenolpyruvate + H2O  (system)
   Genes: eno [WP_005363870.1] or eno [WP_005363919.1]

8. pyruvate kinase, EC 2.7.1.40
   ADP + phosphoenolpyruvate + H+ → ATP + pyruvate  (system)
   Genes: pyk [WP_005362100.1]

Subsystem: superpathway of glucose and xylose degradation